One subsystem of Path2Models BMID000000141675, a genome-scale metabolic model of Streptomyces sp. SirexAA-E: 17 reactions and 25 genes.
The model assigns no subsystems; reactions are grouped by the KEGG pathway of their KEGG reaction, so a group may be only a fragment of its pathway. Arrows are two-way because the pipeline did not curate directions.

1. 6-phospho-D-gluconate:NADP+ 2-oxidoreductase (decarboxylating), EC 1.1.1.-, 1.1.1.44
   CO(2) + D-ribulose 5-phosphate(2-) + NADPH <-> 6-phosphonatooxy-D-gluconate + NADP(+)  (intracellular)
   Genes: SACTE_3306 or SACTE_6165 or MetaCyc_GHMW_3355_MONOMER or MetaCyc_GHMW_6250_MONOMER
   KEGG R01528

2. D-glucose-6-phosphate:NADP+ 1-oxidoreductase, EC 1.1.1.49
   H(+) + 6-O-phosphono-D-glucono-1,5-lactone + NADPH <-> NADP(+) + beta-D-glucose 6-phosphate(2-)  (intracellular)
   Genes: SACTE_1357 or SACTE_6288 or MetaCyc_GHMW_1372_MONOMER or MetaCyc_GHMW_6373_MONOMER
   KEGG R00835, R02736

3. Isocitrate:NADP+ oxidoreductase (decarboxylating), EC 1.1.1.42
   CO(2) + 2-oxoglutarate + NADPH <-> NADP(+) + isocitrate(3-)  (intracellular)
   Genes: SACTE_5619
   KEGG R00267

4. S-adenosylmethioninamine:spermidine 3-aminopropyltransferase, EC 2.5.1.16, 2.5.1.22
   H(+) + 5'-S-methyl-5'-thioadenosine + spermine(4+) <-> spermidine(3+) + S-adenosylmethioninaminium  (intracellular)
   Genes: SACTE_3082 or MetaCyc_GHMW_3127_MONOMER
   KEGG R02869

5. S-adenosylmethioninamine:putrescine 3-aminopropyltransferase, EC 2.5.1.16
   H(+) + spermidine(3+) + 5'-S-methyl-5'-thioadenosine <-> putrescine + S-adenosylmethioninaminium  (intracellular)
   Genes: SACTE_3082
   KEGG R01920

6. S-adenosylmethioninamine:cadaverine 3-aminopropyltransferase, EC 2.5.1.16
   H(+) + 5'-S-methyl-5'-thioadenosine + aminopropylcadaverine <-> S-adenosylmethioninaminium + cadaverine  (intracellular)
   Genes: SACTE_3082
   KEGG R08359

7. gamma-L-glutamyl-L-cysteinyl-glycine:spermidine ligase (ADP-forming), EC 6.3.1.8, 6.3.1.9
   H(+) + glutathionylspermidinium(2+) + ADP + phosphate <-> spermidine(3+) + ATP + glutathione  (intracellular)
   Genes: MetaCyc_GHMW_4160_MONOMER
   KEGG R01917

8. glutathione:hydrogen-peroxide oxidoreductase, EC 1.11.1.9
   hydrogen peroxide + 2 glutathione <-> glutathione disulfide(2-) + 2 H2O  (intracellular)
   Genes: SACTE_0616
   KEGG R00274

9. glutathione gamma-glutamylaminopeptidase, EC 2.3.2.2, 3.4.11.4, 3.4.19.13
   H2O + glutathione <-> L-cysteinylglycine + L-glutamate  (intracellular)
   Genes: SACTE_5589
   KEGG R00494

10. L-cysteinylglycine dipeptidase, EC 3.4.11.1, 3.4.11.2, 3.4.11.23, 3.4.13.-, 3.4.13.18, 3.4.13.3
   H2O + L-cysteinylglycine <-> glycine + L-cysteine zwitterion  (intracellular)
   Genes: SACTE_1437 or SACTE_2063 or SACTE_2068 or SACTE_1603
   KEGG R00899

11. L-glutamate:L-cysteine gamma-ligase (ADP-forming), EC 6.3.2.2
   H(+) + L-gamma-glutamyl-L-cysteinate(1-) + ADP + phosphate <-> ATP + L-cysteine zwitterion + L-glutamate  (intracellular)
   Genes: SACTE_6225 or MetaCyc_GHMW_798_MONOMER or MetaCyc_GHMW_6113_MONOMER or MetaCyc_GHMW_6310_MONOMER
   KEGG R00894

12. (5-Glutamyl)-peptide:amino-acid 5-glutamyltransferase, EC 2.3.2.2
   H2O + R-S-Glutathione <-> H(+) + R-S-Cysteinylglycine + L-glutamate  (intracellular)
   Genes: SACTE_5589
   KEGG R03916

13. R04951, EC 3.4.11.1, 3.4.11.2, 3.4.11.23, 3.4.13.-
   H2O + R-S-Cysteinylglycine <-> S-alkyl-L-cysteine + glycine  (intracellular)
   Genes: SACTE_1437 or SACTE_2063 or SACTE_2068 or SACTE_1603
   KEGG R04951

14. gamma-L-glutamyl-L-cysteine:glycine ligase (ADP-forming), EC 6.3.2.3
   H(+) + glutathione + ADP + phosphate <-> glycine + ATP + L-gamma-glutamyl-L-cysteinate(1-)  (intracellular)
   KEGG R00497

15. 5-oxo-L-proline amidohydrolase (ATP-hydrolysing), EC 3.5.2.9
   2 H2O + ATP + 5-oxo-L-prolinate <-> H(+) + ADP + L-glutamate + phosphate  (intracellular)
   Genes: SACTE_0828 or MetaCyc_GHMW_832_MONOMER
   KEGG R00251

16. glutathione:L-amino-acid 5-glutamyltransferase, EC 2.3.2.2
   H(+) + an L-amino acid + glutathione <-> 5-L-glutamyl amino acid + L-cysteinylglycine  (intracellular)
   Genes: SACTE_5589 or MetaCyc_GHMW_5671_MONOMER
   KEGG R01262

17. (5-L-Glutamyl)-L-amino-acid 5-glutamyltransferase (cyclizing), EC 2.3.2.4
   H(+) + an L-amino acid + 5-oxo-L-prolinate <-> 5-L-glutamyl amino acid  (intracellular)
   KEGG R03749

Genes: SACTE_3306, SACTE_6165, MetaCyc_GHMW_3355_MONOMER, MetaCyc_GHMW_6250_MONOMER, SACTE_1357, SACTE_6288, MetaCyc_GHMW_1372_MONOMER, MetaCyc_GHMW_6373_MONOMER, SACTE_3082, MetaCyc_GHMW_3127_MONOMER, SACTE_1437, SACTE_2063, SACTE_2068, SACTE_1603, SACTE_5589, SACTE_0616, SACTE_5619, SACTE_6225, MetaCyc_GHMW_798_MONOMER, MetaCyc_GHMW_6113_MONOMER, MetaCyc_GHMW_6310_MONOMER, SACTE_0828, MetaCyc_GHMW_832_MONOMER, MetaCyc_GHMW_5671_MONOMER, MetaCyc_GHMW_4160_MONOMER

Subsystem: Glutathione metabolism